2026097.4 (emmamglass/Gardnerella_Pangenome): Exchange and demand reactions
Organism: Bifidobacteriaceae bacterium VN002
47 reactions.

Boundary reactions, extracellular, both ways: ps_BS; TPP; Squalene 2,3-oxide; Fe2+; Mg; L-Histidine; Dethiobiotin; Ca2+; Na+; 4MOP; K+; Cl-; 3MOP; FADH2; Mn2+; Co3+; Tetrathionate; Manganese(IV) oxide; Phosphate; H+; Ubiquinone-8; methymenaquinol 7; D-fructose-6-phosphate; O2; L-Alanine; L-Arginine; L-Asparagine; L-Aspartate; L-Cysteine; L-Glutamine; L-Glutamate; Glycine; L-Isoleucine; L-Leucine; L-Lysine; L-Methionine; L-Phenylalanine; L-Proline; L-Serine; L-Threonine; L-Tryptophan; L-Tyrosine; L-Valine; D-Glucose; Co2+; Histidine.

Boundary reactions, cytosol, leaves the system: Biomass.